Model Exported from COBRA Toolbox (emilpaulitz/PCM): MetaCyc:5-aminoimidazole ribonucleotide biosynthesis I
Organism: an organism or community that the file does not name
4 reactions and 13 genes.

reaction | equation | compartment | EC | gene rule | PMID
PRAGL_h: PRAM_GAR lygase | Adenosine 5-triphosphate + Glycine + 5-phospho-beta-D-ribosylaminium -> Adenosine 5-diphosphate + Orthophosphate + H+, proton + 5-phosphoribosylglycineamide | chloroplast | 6.3.4.13 | CFC21_059100 or CFC21_105629 | -
R01072: 5-phosphoribosylamine:diphosphate phospho-alpha-D-ribosyltransferase (glutamate-amidating) | Diphosphate, Pyrophosphate + Glutamate + 5-phospho-beta-D-ribosylaminium <-> H2O, water + Glutamine + 5-Phosphoribosyl 1-pyrophosphate | chloroplast | 2.4.2.14 | CFC21_002795 or CFC21_012441 or CFC21_048955 | -
FGAMAL_h: FGAM_L-glutamate amido-ligase | H2O, water + Adenosine 5-triphosphate + Glutamine + 5-phosphoribosyl-formylglycinamide -> Adenosine 5-diphosphate + Orthophosphate + Glutamate + H+, proton + 5-phosphoribosyl-N-formyl glycineamidine | chloroplast | 6.3.5.3 | - | -
FPAL_h: 2-Formamido-5-phospo-ribosyl acetamide cyclo-ligase | Adenosine 5-triphosphate + 5-phosphoribosyl-N-formyl glycineamidine -> Adenosine 5-diphosphate + Orthophosphate + H+, proton + 5-Aminoimidazole ribonucleotide | chloroplast | 6.3.3.1 | CFC21_054413 or CFC21_054416 or CFC21_064317 or CFC21_070058 or CFC21_074673 or CFC21_076078 or CFC21_076080 or CFC21_080678 | -